One subsystem of Corynebacterium_glutamicum_ATCC_13032_SEED_model (yw595/SEED), a genome-scale metabolic model of Corynebacterium glutamicum ATCC 13032: 22 reactions and 12 genes.

1. ATP:CMP phosphotransferase, EC 2.7.4.14, 2.7.4.25
   ATP + CMP <-> ADP + CDP  (cytosol)
   Genes: peg.1616

2. ATP:nucleoside-diphosphate phosphatransferase, EC 2.7.4.6
   ATP + CDP <-> ADP + CTP  (cytosol)
   Genes: peg.2396

3. UTP:ammonia ligase(ADP-forming), EC 6.3.4.2
   ATP + NH3 + UTP <-> ADP + Phosphate + CTP + 2 H+  (cytosol)
   Genes: peg.1606

4. CTP aminohydrolase, EC 3.5.4.13
   H2O + CTP + H+ -> NH3 + UTP  (cytosol)
   Genes: peg.2751

5. UTP:ammonia ligase(ADP-forming), EC 6.3.4.2
   H2O + ATP + L-Glutamine + UTP -> ADP + Phosphate + L-Glutamate + CTP + 2 H+  (cytosol)
   Genes: peg.1606

6. ATP:nucleoside-diphosphate phosphatransferase, EC 2.7.4.6
   ATP + UDP <-> ADP + UTP  (cytosol)
   Genes: peg.2396

7. ATP:nucleoside-diphosphate phosphatransferase, EC 2.7.4.6
   ATP + IDP <-> ADP + ITP  (cytosol)
   Genes: peg.2396

8. 5-Methylcytosine aminohydrolase, EC 3.5.4.1
   H2O + H+ + 5-Methylcytosine -> NH3 + Thymine  (cytosol)
   Genes: peg.114

9. 2'-Deoxycytidine 5'-monophosphate phosphohydrolase, EC 3.1.3.5
   H2O + dCMP -> Phosphate + H+ + Deoxycytidine  (cytosol)
   Genes: (peg.28) or (peg.370)

10. 5,10-Methylenetetrahydrofolate:dUMP C-methyltransferase, EC 2.1.1.45
   5-10-Methylenetetrahydrofolate + dUMP -> dTMP + Dihydrofolate  (cytosol)
   Genes: peg.894

11. ATP:dTMP phosphotransferase, EC 2.7.4.9
   ATP + dTMP <-> ADP + dTDP  (cytosol)
   Genes: peg.611

12. ATP:nucleoside-diphosphate phosphatransferase, EC 2.7.4.6
   ATP + dTDP <-> ADP + TTP  (cytosol)
   Genes: peg.2396

13. Thymidylate 5'-phosphohydrolase, EC 3.1.3.5
   H2O + dTMP -> Phosphate + H+ + Thymidine  (cytosol)
   Genes: (peg.28) or (peg.370)

14. TRDR, EC 1.8.1.9
   NADPH + H+ + trdox <-> NADP + trdrd  (cytosol)
   Genes: (peg.2984) or (peg.306)

15. ATP:CMP phosphotransferase, EC 2.7.4.14, 2.7.4.25
   ATP + dCMP <-> ADP + dCDP  (cytosol)
   Genes: peg.1616

16. ATP:nucleoside-diphosphate phosphatransferase, EC 2.7.4.6
   ATP + dCDP <-> ADP + dCTP  (cytosol)
   Genes: peg.2396

17. dCTP aminohydrolase, EC 3.5.4.13
   H2O + H+ + dCTP -> NH3 + dUTP  (cytosol)
   Genes: peg.2751

18. ATP:nucleoside-diphosphate phosphatransferase, EC 2.7.4.6
   ATP + dUDP <-> ADP + dUTP  (cytosol)
   Genes: peg.2396

19. Cytosine aminohydrolase, EC 3.5.4.1
   H2O + H+ + Cytosine -> NH3 + Uracil  (cytosol)
   Genes: peg.114

20. UMP:pyrophosphate phosphoribosyltransferase, EC 2.4.2.9
   Uracil + PRPP -> PPi + UMP  (cytosol)
   Genes: peg.2096

21. Uridine 5'-monophosphate phosphohydrolase, EC 3.1.3.5
   H2O + UMP -> Phosphate + H+ + Uridine  (cytosol)
   Genes: (peg.28) or (peg.370)

22. Cytidine-5'-monophosphate phosphohydrolase, EC 3.1.3.5
   H2O + CMP -> Phosphate + H+ + Cytidine  (cytosol)
   Genes: (peg.28) or (peg.370)

Genes: peg.28, peg.370, peg.611, peg.1616, peg.2396, peg.114, peg.894, peg.2984, peg.306, peg.2751, peg.1606, peg.2096

Subsystem: pyrimidine conversions